Valine, leucine and isoleucine biosynthesis - Acidipropionibacterium acidipropionici CGMCC 1.2230
KEGG pathway aaci00290
Organism: Acidipropionibacterium acidipropionici CGMCC 1.2230 (Prokaryotes > Bacteria > Actinomycetota > Acidipropionibacterium)
Genes are placed on KEGG's reference pathway by orthology. The organism may not use every step.
Class: Metabolism > Amino acid metabolism

[Valine/isoleucine biosynthesis, pyruvate => valine / 2-oxobutanoate => isoleucine (module M00019, complete in this genome)]
1) Pyruvate => (S)-2-Acetolactate. (S)-2-Acetolactate + CO2 <=> 2 Pyruvate (R00226, EC 2.2.1.6). Catalysed by acetolactate synthase I/II/III large subunit: ASQ49_04860, ASQ49_11560; acetolactate synthase I/III small subunit: ASQ49_11565.
2) (S)-2-Acetolactate <=> 3-Hydroxy-3-methyl-2-oxobutanoic acid (R05071, EC 1.1.1.86). Catalysed by ketol-acid reductoisomerase: ASQ49_11570.
3) 3-Hydroxy-3-methyl-2-oxobutanoic acid <=> (R)-2,3-Dihydroxy-3-methylbutanoate. (R)-2,3-Dihydroxy-3-methylbutanoate + NADP+ <=> 3-Hydroxy-3-methyl-2-oxobutanoic acid + NADPH + H+ (R04440, EC 1.1.1.86). Catalysed by ketol-acid reductoisomerase: ASQ49_11570.
- Alternative to steps 2-3: (S)-2-Acetolactate => (R)-2,3-Dihydroxy-3-methylbutanoate. (R)-2,3-Dihydroxy-3-methylbutanoate + NADP+ <=> (S)-2-Acetolactate + NADPH + H+ (R04439, EC 1.1.1.86). Catalysed by ketol-acid reductoisomerase: ASQ49_11570.
4) (R)-2,3-Dihydroxy-3-methylbutanoate => 3-Methyl-2-oxobutanoic acid. (R)-2,3-Dihydroxy-3-methylbutanoate <=> 3-Methyl-2-oxobutanoic acid + H2O (R04441, EC 4.2.1.9). Catalysed by dihydroxy-acid dehydratase: ASQ49_08155.
5) 3-Methyl-2-oxobutanoic acid => L-Valine. L-Valine + 2-Oxoglutarate <=> 3-Methyl-2-oxobutanoic acid + L-Glutamate (R01214, EC 2.6.1.42). Catalysed by branched-chain amino acid aminotransferase: ASQ49_11595.
6) New starting compound: 2-Oxobutanoate => (S)-2-Aceto-2-hydroxybutanoate. Pyruvate + 2-Oxobutanoate <=> (S)-2-Aceto-2-hydroxybutanoate + CO2 (R08648, EC 2.2.1.6). Catalysed by acetolactate synthase I/II/III large subunit: ASQ49_04860, ASQ49_11560; acetolactate synthase I/III small subunit: ASQ49_11565.
7) (S)-2-Aceto-2-hydroxybutanoate <=> (R)-3-Hydroxy-3-methyl-2-oxopentanoate (R05069, EC 1.1.1.86). Catalysed by ketol-acid reductoisomerase: ASQ49_11570.
8) (R)-3-Hydroxy-3-methyl-2-oxopentanoate <=> (R)-2,3-Dihydroxy-3-methylpentanoate. (R)-2,3-Dihydroxy-3-methylpentanoate + NADP+ <=> (R)-3-Hydroxy-3-methyl-2-oxopentanoate + NADPH + H+ (R05068, EC 1.1.1.86). Catalysed by ketol-acid reductoisomerase: ASQ49_11570.
9) (R)-2,3-Dihydroxy-3-methylpentanoate => (S)-3-Methyl-2-oxopentanoic acid. (R)-2,3-Dihydroxy-3-methylpentanoate <=> (S)-3-Methyl-2-oxopentanoic acid + H2O (R05070, EC 4.2.1.9). Catalysed by dihydroxy-acid dehydratase: ASQ49_08155.
10) (S)-3-Methyl-2-oxopentanoic acid => L-Isoleucine. L-Isoleucine + 2-Oxoglutarate <=> (S)-3-Methyl-2-oxopentanoic acid + L-Glutamate (R02199, EC 2.6.1.42). Catalysed by branched-chain amino acid aminotransferase: ASQ49_11595.

[Leucine biosynthesis, 2-oxoisovalerate => 2-oxoisocaproate (module M00432, complete in this genome)]
1) 3-Methyl-2-oxobutanoic acid + Acetyl-CoA => alpha-Isopropylmalate. alpha-Isopropylmalate + CoA <=> Acetyl-CoA + 3-Methyl-2-oxobutanoic acid + H2O (R01213, EC 2.3.3.13). Catalysed by 2-isopropylmalate synthase: ASQ49_11600, ASQ49_14030.
2) alpha-Isopropylmalate <=> (2R,3S)-3-Isopropylmalate. alpha-Isopropylmalate <=> 2-Isopropylmaleate + H2O (R03968, EC 4.2.1.33). Catalysed by 3-isopropylmalate/(R)-2-methylmalate dehydratase large subunit: ASQ49_11635; 3-isopropylmalate/(R)-2-methylmalate dehydratase small subunit: ASQ49_11640. Then: (2R,3S)-3-Isopropylmalate <=> 2-Isopropylmaleate + H2O (R04001, EC 4.2.1.33). Catalysed by 3-isopropylmalate/(R)-2-methylmalate dehydratase large subunit: ASQ49_11635; 3-isopropylmalate/(R)-2-methylmalate dehydratase small subunit: ASQ49_11640.
3) (2R,3S)-3-Isopropylmalate => 4-Methyl-2-oxopentanoate. (2R,3S)-3-Isopropylmalate + NAD+ <=> (2S)-2-Isopropyl-3-oxosuccinate + NADH + H+ (R04426, EC 1.1.1.85). Catalysed by 3-isopropylmalate dehydrogenase: ASQ49_11590. Then: 4-Methyl-2-oxopentanoate + CO2 <=> (2S)-2-Isopropyl-3-oxosuccinate (R01652). Non-enzymatic.

[Isoleucine biosynthesis, pyruvate => 2-oxobutanoate (module M00535, partly present)]
1) Pyruvate => (R)-2-Methylmalate. Reaction R07399. No gene is listed for this step.
2) (R)-2-Methylmalate => 2-Methylmaleate. (R)-2-Methylmalate <=> 2-Methylmaleate + H2O (R03896, EC 4.2.1.35). Catalysed by 3-isopropylmalate/(R)-2-methylmalate dehydratase large subunit: ASQ49_11635; 3-isopropylmalate/(R)-2-methylmalate dehydratase small subunit: ASQ49_11640.
3) 2-Methylmaleate => D-erythro-3-Methylmalate. 2-Methylmaleate + H2O <=> D-erythro-3-Methylmalate (R03898, EC 4.2.1.35). Catalysed by 3-isopropylmalate/(R)-2-methylmalate dehydratase large subunit: ASQ49_11635; 3-isopropylmalate/(R)-2-methylmalate dehydratase small subunit: ASQ49_11640.
4) D-erythro-3-Methylmalate => 2-Oxobutanoate. 2-Oxobutanoate + CO2 + NADH + H+ <=> D-erythro-3-Methylmalate + NAD+ (R00994, EC 1.1.1.85). Catalysed by 3-isopropylmalate dehydrogenase: ASQ49_11590.

[Further reactions]
- L-Threonine => 2-Oxobutanoate. L-Threonine <=> 2-Oxobutanoate + Ammonia (R00996, EC 4.3.1.19). Catalysed by threonine dehydratase: ASQ49_08150.
- L-Leucine <=> 4-Methyl-2-oxopentanoate. L-Leucine + 2-Oxoglutarate <=> 4-Methyl-2-oxopentanoate + L-Glutamate (R01090, EC 2.6.1.42). Catalysed by branched-chain amino acid aminotransferase: ASQ49_11595.

[Modules complete in this genome]
- Valine/isoleucine biosynthesis, pyruvate => valine / 2-oxobutanoate => isoleucine (M00019)
- Isoleucine biosynthesis, threonine => 2-oxobutanoate => isoleucine (M00570)
- Leucine biosynthesis, 2-oxoisovalerate => 2-oxoisocaproate (M00432)
